Reactions with no subsystem in Streptococcus agalactiae GB00226
Subsystem of AGORA2 Streptococcus agalactiae GB00226, a genome-scale metabolic model of Streptococcus agalactiae GB00226, version 2.01. It holds 13 reactions and 19 genes.

1. ATP synthase (four protons for one ATP), EC 3.6.3.14
   ADP [cytosol] + 4 proton [extracellular space] + hydrogenphosphate [cytosol] => ATP [cytosol] + Water [cytosol] + 3 proton [cytosol]
   Genes: SAG0318_RS115950 and unknown gene and SAG0318_RS115945 and unknown genes and SAG0318_RS115955 and (SAG0318_RS115940 or WP_000068054.1) and SAG0318_RS115960

2. cytochrome oxidase bd (ubiquinol-8: 2 protons), EC 1.10.3.14
   2 proton [cytosol] + 0.5 O2 [cytosol] + Ubiquinol-8 [cytosol] => Water [cytosol] + 2 proton [extracellular space] + Ubiquinone-8 [cytosol]
   Genes: 1154909.3.1389_17.peg or 1154909.3.1390.peg

3. flavin reductase (NAD), EC 1.5.1.36, 1.5.1.41
   proton + Nicotinamide adenine dinucleotide - reduced + Riboflavin => Nicotinamide adenine dinucleotide + Reduced riboflavin  (cytosol)
   Genes: SAG0318_RS112835

4. ferredoxin oxidoreductase, EC 1.18.1.2
   Reduced ferredoxin + Nicotinamide adenine dinucleotide phosphate <=> Oxidized ferredoxin + proton + Nicotinamide adenine dinucleotide phosphate - reduced  (cytosol)
   Genes: WP_001044158.1

5. hydrogenase (ubiquinone-8: 2 protons), EC 1.12.99.6
   Hydrogen [cytosol] + 2 proton [cytosol] + Ubiquinone-8 [cytosol] => 2 proton [extracellular space] + Ubiquinol-8 [cytosol]
   Genes: unknown genes and (WP_000151499.1 or SAG0318_RS114550) and unknown genes

6. NADH dehydrogenase (ubiquinone-8 ), EC 1.6.5.3
   proton + Nicotinamide adenine dinucleotide - reduced + Ubiquinone-8 => Nicotinamide adenine dinucleotide + Ubiquinol-8  (cytosol)
   Genes: SAG0318_RS114555 or SAG0318_RS118875 or QOR44_RS02615 [WP_000367664.1] or SAG0318_RS116465 or QOR44_RS08480 [WP_000659003.1]

7. NADH dehydrogenase (ubiquinone-8 & 3.5 protons), EC 1.6.5.3
   4.5 proton [cytosol] + Nicotinamide adenine dinucleotide - reduced [cytosol] + Ubiquinone-8 [cytosol] => 3.5 proton [extracellular space] + Nicotinamide adenine dinucleotide [cytosol] + Ubiquinol-8 [cytosol]
   Genes: nox [WP_000036813.1] or WP_000137253.1

8. NADH dehydrogenase (demethylmenaquinone-8 & 2.8 protons), EC 1.6.5.3
   2-Demethylmenaquinone 8 [cytosol] + 3.8 proton [cytosol] + Nicotinamide adenine dinucleotide - reduced [cytosol] => 2-Demethylmenaquinol 8 [cytosol] + 2.8 proton [extracellular space] + Nicotinamide adenine dinucleotide [cytosol]
   Genes: nox [WP_000036813.1] or WP_000137253.1

9. NADH dehydrogenase (demethylmenaquinone-8 & 0 protons), EC 1.6.5.3
   2-Demethylmenaquinone 8 + proton + Nicotinamide adenine dinucleotide - reduced => 2-Demethylmenaquinol 8 + Nicotinamide adenine dinucleotide  (cytosol)
   Genes: QOR44_RS08480 [WP_000659003.1] or SAG0318_RS114555 or SAG0318_RS116465 or QOR44_RS02615 [WP_000367664.1] or SAG0318_RS118875

10. cytochrome oxidase bd (menaquinol-8: 2 protons), EC 1.10.3.12
   2 proton [cytosol] + Menaquinol 8 [cytosol] + 0.5 O2 [cytosol] => Water [cytosol] + 2 proton [extracellular space] + Menaquinone 8 [cytosol]
   Genes: 1154909.3.1389_17.peg or 1154909.3.1390.peg

11. NADH dehydrogenase (menaquinone-8 & 0 protons), EC 1.6.5.3
   proton + Menaquinone 8 + Nicotinamide adenine dinucleotide - reduced => Menaquinol 8 + Nicotinamide adenine dinucleotide  (cytosol)
   Genes: QOR44_RS08480 [WP_000659003.1] or SAG0318_RS114555 or QOR44_RS02615 [WP_000367664.1] or SAG0318_RS116465 or SAG0318_RS118875

12. NADH dehydrogenase (menaquinone-8 & 2 protons), EC 1.6.5.3
   3 proton [cytosol] + Menaquinone 8 [cytosol] + Nicotinamide adenine dinucleotide - reduced [cytosol] => 2 proton [extracellular space] + Menaquinol 8 [cytosol] + Nicotinamide adenine dinucleotide [cytosol]
   Genes: WP_000137253.1 or nox [WP_000036813.1]

13. bio1
   0.0079397 10-Formyltetrahydrofolate + 0.0079397 2-Demethylmenaquinone 8 + 0.0079397 5-Methyltetrahydrofolate + 0.0079397 acyl carrier protein + 0.0018061 Peptidoglycan polymer (n subunits) + 0.0079397 Adenosylcobalamin + 0.0018061 Anteisoheptadecanoyllipoteichoic acid (n=24), linked, unsubstituted + 0.0018061 Anteisoheptadecanoyllipoteichoic acid (n=24), linked, N-acetyl-D-glucosamine + 0.0018061 Anteisoheptadecanoyllipoteichoic acid (n=24), linked, D-alanine substituted + 0.0018061 Anteisoheptadecanoyllipoteichoic acid (n=24), linked, glucose substituted + 0.26756 L-alanine + 0.0079397 S-Adenosyl-L-methionine + 0.1934 L-arginine + 0.14833 L-asparagine + 0.14833 L-aspartate + 41.2914 ATP + 0.0079397 calcium(2+) + 0.0079397 Chloride + 0.0085871 cardiolipin (tetraoctadecanoyl, n-C18:0) + 0.0085871 cardiolipin (14-methyl-hexadecanoyl, anteiso-C17) + 0.0085871 cardiolipin (15-methyl-hexadecanoyl, iso-C17) + 0.0079397 Coenzyme A + 0.0079397 Co2+ + 0.026124 CTP + 0.0079397 Cu2+ + 0.056954 L-cysteine + 0.01739 dATP + 0.0094877 dCTP + 0.0094877 dGTP + DNA replication + 0.01739 dTTP + 0.0079397 Flavin adenine dinucleotide oxidized + 0.0079397 Fe2+ + 0.0079397 Fe3+ + 0.261 L-glutamine + 0.261 L-glutamate + 0.40933 Glycine + 0.0018061 glycerol teichoic acid (n=45), linked, unsubstituted + 0.0018061 glycerol teichoic acid (n=45), linked, D-ala substituted + 0.0018061 glycerol teichoic acid (n=45), linked, glucose substituted + 0.0079397 Reduced glutathione + 0.042403 GTP + 41.257 proton + 0.081948 L-histidine + 0.0018061 Isoheptadecanoyllipoteichoic acid (n=24), linked, unsubstituted + 0.0018061 Isoheptadecanoyllipoteichoic acid (n=24), linked, N-acetyl-D-glucosamine + 0.0018061 Isoheptadecanoyllipoteichoic acid (n=24), linked, D-alanine substituted + 0.0018061 Isoheptadecanoyllipoteichoic acid (n=24), linked, glucose substituted + 0.27043 L-isoleucine + 0.0079397 potassium + 0.34746 L-leucine + 0.3237 L-lysine + 0.1135 L-methionine + 0.0079397 magnesium + 0.0079397 Mn2+ + 0.0079397 Menaquinone 8 + 0.0079397 Nicotinamide adenine dinucleotide + 0.0079397 Nicotinamide adenine dinucleotide phosphate + 0.0085871 phosphatidylethanolamine (dioctadecanoyl, n-C18:0) + 0.0085871 Phosphatidylethanolamine (14-methyl-hexadecanoyl, anteiso-C17) + 0.0085871 Phosphatidylethanolamine (15-methyl-hexadecanoyl, iso-C17) + 0.0085871 Phosphatidylglycerol (dioctadecanoyl, n-C18:0) + 0.0085871 Phosphatidylglycerol (14-methyl-hexadecanoyl, anteiso-C17) + 0.0085871 Phosphatidylglycerol (15-methyl-hexadecanoyl, iso-C17) + 0.17619 L-phenylalanine + 0.0079397 Protoheme + 0.16103 L-proline + Protein biosynthesis + 0.0079397 Putrescine + 0.0079397 Pyridoxal 5-phosphate + 0.0079397 Ubiquinone-8 + 0.0079397 Riboflavin + RNA transcription + 0.21675 L-serine + 0.0079397 Siroheme + 0.0079397 sulfate + 0.0079397 Spermidine + 0.0018061 Stearoyllipoteichoic acid (n=24), linked, unsubstituted + 0.0018061 Stearoyllipoteichoic acid (n=24), linked, N-acetyl-D-glucosamine + 0.0018061 Stearoyllipoteichoic acid (n=24), linked, D-alanine substituted + 0.0018061 Stearoyllipoteichoic acid (n=24), linked, glucose substituted + 0.0018061 minor teichoic acid (acetylgalactosamine glucose phosphate, n=30) + 0.0079397 5,6,7,8-Tetrahydrofolate + 0.0079397 Thiamine diphosphate + 0.18684 L-threonine + 0.054496 L-tryptophan + 0.11104 L-tyrosine + 0.0018061 Undecaprenyl diphosphate + 0.028225 UTP + 0.30772 L-valine + 0.0079397 Zinc => 0.0072242 Peptidoglycan polymer (n-1 subunits) + 41.257 ADP + 0.0079397 apoprotein + Produced biomass + 0.0079397 Cobinamide + 0.0079397 5,6-Dimethylbenzimidazole + 45.354 Water + 41.2491 hydrogenphosphate + 0.1849 Diphosphate  (cytosol)

Genes: SAG0318_RS115950, SAG0318_RS115945, SAG0318_RS115955, SAG0318_RS115940, WP_000068054.1, SAG0318_RS115960, 1154909.3.1389_17.peg, 1154909.3.1390.peg, SAG0318_RS112835, WP_001044158.1, WP_000151499.1, SAG0318_RS114550, QOR44_RS08480, SAG0318_RS114555, QOR44_RS02615, SAG0318_RS116465, SAG0318_RS118875, nox, WP_000137253.1